Tetrahydrobiopterin metabolism in Helicobacter pylori G27
Subsystem of AGORA2 Helicobacter pylori G27, a genome-scale metabolic model of Helicobacter pylori G27, version 2.01. It holds 3 reactions and 2 genes.
Reactions are grouped by the subsystem they have in other AGORA2 strains.

- 6,7-dihydrobiopterin + H+ + NADH => NAD+ + 5,6,7,8-tetrahydrobiopterin in the cytoplasm. 6, 7-Dihydropteridine Reductase (EC 1.5.1.34), encoded by HPG27_RS04685.
- GTP + H2O => 7,8-dihydroneopterin 3-triphosphate(4-) + Formate + H+ in the cytoplasm. GTP Cyclohydrolase I (EC 3.5.4.16), encoded by 563041.6.944_1.peg.
- 6,7-dihydrobiopterin + H+ + NADPH => NADP+ + 5,6,7,8-tetrahydrobiopterin in the cytoplasm. NADPH:6, 7-Dihydropteridine Oxidoreductase Ec:1.5.1.34, encoded by HPG27_RS04685.

Genes: HPG27_RS04685, 563041.6.944_1.peg